Model Exported from COBRA Toolbox (hongzhonglu/yeast_GEM_multi_omics_analysis): Terpenoid backbone biosynthesis
Organism: Saccharomyces cerevisiae S288C
21 reactions and 11 genes.

1. cis-prenyltransferase step 01
   farnesyl diphosphate + isopentenyl diphosphate -> diphosphate + geranylgeranyl diphosphate  (cytoplasm)
   Genes: RER2 or SRT1

2. cis-prenyltransferase step 03
   isopentenyl diphosphate + pentaprenyl diphosphate -> diphosphate + hexaprenyl diphosphate  (cytoplasm)
   Genes: RER2 or SRT1

3. cis-prenyltransferase step 04
   hexaprenyl diphosphate + isopentenyl diphosphate -> diphosphate + heptaprenyl diphosphate  (cytoplasm)
   Genes: RER2 or SRT1

4. cis-prenyltransferase step 05
   heptaprenyl diphosphate + isopentenyl diphosphate -> diphosphate + octaprenyl diphosphate  (cytoplasm)
   Genes: RER2 or SRT1

5. cis-prenyltransferase step 06
   isopentenyl diphosphate + octaprenyl diphosphate -> diphosphate + nonaprenyl diphosphate  (cytoplasm)
   Genes: RER2 or SRT1

6. cis-prenyltransferase step 07
   isopentenyl diphosphate + nonaprenyl diphosphate -> decaprenyl diphosphate + diphosphate  (cytoplasm)
   Genes: RER2 or SRT1

7. cis-prenyltransferase step 08
   decaprenyl diphosphate + isopentenyl diphosphate -> diphosphate + undecaprenyl diphosphate  (cytoplasm)
   Genes: RER2 or SRT1

8. cis-prenyltransferase step 09
   isopentenyl diphosphate + undecaprenyl diphosphate -> diphosphate + dodecaprenyl diphosphate  (cytoplasm)
   Genes: RER2 or SRT1

9. cis-prenyltransferase step 10
   dodecaprenyl diphosphate + isopentenyl diphosphate -> diphosphate + tridecaprenyl diphosphate  (cytoplasm)
   Genes: RER2 or SRT1

10. cis-prenyltransferase step 11
   isopentenyl diphosphate + tridecaprenyl diphosphate -> diphosphate + tetradecaprenyl diphosphate  (cytoplasm)
   Genes: RER2 or SRT1

11. cis-prenyltransferase step 12
   isopentenyl diphosphate + tetradecaprenyl diphosphate -> diphosphate + pentadecaprenyl diphosphate  (cytoplasm)
   Genes: RER2 or SRT1

12. cis-prenyltransferase step 13
   isopentenyl diphosphate + pentadecaprenyl diphosphate -> diphosphate + hexadecaprenyl diphosphate  (cytoplasm)
   Genes: RER2 or SRT1

13. hydroxymethylglutaryl CoA reductase
   3-hydroxy-3-methylglutaryl-CoA + 2 H+ + 2 NADPH -> (R)-mevalonate + coenzyme A + 2 NADP(+)  (cytoplasm)
   Genes: HMG2 or HMG1
   Note: alternative MetaNetX ID MNXR100659 (PR #220)

14. mevalonate kinase (atp)
   (R)-mevalonate + ATP -> (R)-5-phosphomevalonic acid + ADP + H+  (cytoplasm)
   Genes: ERG12

15. phosphomevalonate kinase
   (R)-5-phosphomevalonic acid + ATP -> (R)-5-diphosphomevalonic acid + ADP  (cytoplasm)
   Genes: ERG8

16. mevalonate pyrophoshate decarboxylase
   (R)-5-diphosphomevalonic acid + ATP -> ADP + carbon dioxide + isopentenyl diphosphate + phosphate  (cytoplasm)
   Genes: MVD1

17. dimethylallyltranstransferase
   isopentenyl diphosphate + prenyl diphosphate(3-) -> diphosphate + geranyl diphosphate  (cytoplasm)
   Genes: ERG20

18. geranyltranstransferase
   geranyl diphosphate + isopentenyl diphosphate -> farnesyl diphosphate + diphosphate  (cytoplasm)
   Genes: ERG20

19. isopentenyl-diphosphate D-isomerase
   isopentenyl diphosphate <-> prenyl diphosphate(3-)  (cytoplasm)
   Genes: IDI1

20. hydroxymethylglutaryl CoA synthase
   acetoacetyl-CoA + acetyl-CoA + H2O -> 3-hydroxy-3-methylglutaryl-CoA + coenzyme A + H+  (cytoplasm)
   Genes: ERG13

21. S-Adenosyl-L-methionine:protein-C-terminal-S-farnesyl-L-cysteine O-methyltransferase
   S-adenosyl-L-methionine + Protein C-terminal S-farnesyl-L-cysteine <-> S-adenosyl-L-homocysteine + Protein C-terminal S-farnesyl-L-cysteine methyl ester  (cytoplasm)
   Genes: STE14
   Note: added after new annotation (PR #142)